De Novo Triacylglycerol Biosynthesis TG(a-21:0/i-15:0/19:0) (SMP0038482, PW039386)

Organism: Homo sapiens
Category: Metabolic

Reactions and transport
1. NADH + Dihydroxyacetone phosphate + Hydrogen Ion => NAD + Glycerol 3-phosphate; catalysed by Glycerol-3-phosphate dehydrogenase [NAD(+)], cytoplasmic (GPD1)
2. Anteisoheneicosanoyl-CoA + Glycerol 3-phosphate => Coenzyme A + LPA(a-21:0/0:0); catalysed by Glycerol-3-phosphate acyltransferase 1, mitochondrial (GPAM)
3. Isopentadecanoyl-CoA + LPA(a-21:0/0:0) => Coenzyme A + PA(a-21:0/i-15:0); catalysed by 1-acyl-sn-glycerol-3-phosphate acyltransferase alpha (AGPAT1)
4. PA(a-21:0/i-15:0) + Water => DG(a-21:0/i-15:0/0:0) + Phosphate; catalysed by Phosphatidate phosphatase LPIN1 (LPIN1)
5. Nonadecanoyl-CoA + DG(a-21:0/i-15:0/0:0) => Coenzyme A + TG(a-21:0/i-15:0/19:0); catalysed by Diacylglycerol O-acyltransferase 1 (DGAT1)

Linked pathways
Glycolysis via Dihydroxyacetone phosphate

Proteins
Glycerol-3-phosphate acyltransferase 1, mitochondrial (GPAM, Q9HCL2); Glycerol-3-phosphate dehydrogenase [NAD(+)], cytoplasmic (GPD1, P21695); 1-acyl-sn-glycerol-3-phosphate acyltransferase alpha (AGPAT1, Q99943); Diacylglycerol O-acyltransferase 1 (DGAT1, O75907); Phosphatidate phosphatase LPIN1 (LPIN1, Q14693)

Metabolites
Anteisoheneicosanoyl-CoA; Coenzyme A; DG(a-21:0/i-15:0/0:0); Dihydroxyacetone phosphate; Glycerol 3-phosphate; Hydrogen Ion; Isopentadecanoyl-CoA; LPA(a-21:0/0:0); NAD; NADH; Nonadecanoyl-CoA; PA(a-21:0/i-15:0); Phosphate; TG(a-21:0/i-15:0/19:0); Water

Summary
A triglyceride (TG, triacylglycerol, TAG, or triacylglyceride) is an ester derived from glycerol and three fatty acids. Triglycerides are the main constituents of body fat in humans and other animals, as well as vegetable fat. They are also present in the blood to enable the bidirectional transference of adipose fat and blood glucose from the liver, and are a major component of human skin oils. (Wikipedia) De novo biosynthesis of triglycerides is also known as the phosphatidic acid pathway, and it is mainly associated with the liver and adipose tissue. All membrane-localized enzymes are coloured dark green in the image. First, dihydroxyacetone phosphate (or glycerone phosphate) from glycolysis is used by the cytosolic enzyme glycerol-3-phosphate dehydrogenase [NAD(+)] to synthesize sn-glycerol 3-phosphate. Second, the mitochondrial outer membrane enzyme glycerol-3-phosphate acyltransferase esterifies an acyl-group to the sn-1 position of sn-glycerol 3-phosphate to form 1-acyl-sn-glycerol 3-phosphate (lysophosphatidic acid or LPA). The next three steps are localized to the endoplasmic reticulum membrane. The enzyme 1-acyl-sn-glycerol-3-phosphate acyltransferase converts LPA into phosphatidic acid (1,2-diacyl-sn-glycerol 3-phosphate) by esterifying an acyl-group to the sn-2 position of the glycerol backbone. Next, magnesium-dependent phosphatidate phosphatase catalyzes the conversion of phosphatidic acid into diacylglycerol. Last, the enzyme diacylglycerol O-acyltransferase synthesizes triacylglycerol from diacylglycerol and a fatty acyl-CoA.

References
PMID 18238778, PMID 21873652, PMID 16214399, PMID 8944226, PMID 24549054, PMID 7772607, PMID 14702039, PMID 17974005